One subsystem of Bacteroides_thetaiotaomicron_VPI_5482.mat&Lactobacillus_plantarum_JDM1.mat (Aruldoss-Immanuel/Community_model), a genome-scale metabolic model of Bacteroides thetaiotaomicron: 4 reactions and 11 genes.

1. Glucose-1-Phosphate Thymidylyltransferase
   dTTP + D-Glucose 1-phosphate + H+ => dTDP-glucose(2-) + Diphosphate  (c org1)
   Genes: 6666666.58896.peg.485_org1 or 6666666.58896.peg.2161_org1

2. DTDPglucose 4, 6-Dehydratase
   dTDP-glucose(2-) => dTDP-4-dehydro-6-deoxy-alpha-D-glucose(2-) + H2O  (c org1)
   Genes: 6666666.58896.peg.3076_org1 or 6666666.58896.peg.1113_org1 or 6666666.58896.peg.2160_org1 or 6666666.58896.peg.1437_org1 or 6666666.58896.peg.488_org1

3. Glucose-1-Phosphate Thymidylyltransferase
   dTTP + D-Glucose 1-phosphate + H+ => dTDP-glucose(2-) + Diphosphate  (c org2)
   Genes: 644042.15.peg.1054_org2

4. DTDPglucose 4, 6-Dehydratase
   dTDP-glucose(2-) => dTDP-4-dehydro-6-deoxy-alpha-D-glucose(2-) + H2O  (c org2)
   Genes: 644042.15.peg.1809_org2 or 644042.15.peg.1808_org2 or 644042.15.peg.1056_org2

Subsystem: Nucleotide sugar metabolism